Path2Models BMID000000141224: Butirosin and neomycin biosynthesis
Organism: Sinorhizobium medicae (strain WSM419)
3 reactions and 10 genes.
The model assigns no subsystems; reactions are grouped by the KEGG pathway of their KEGG reaction, so a group may be only a fragment of its pathway. Arrows are two-way because the pipeline did not curate directions.

1. ATP:D-glucose 6-phosphotransferase (MNXR2720_i), EC 2.7.1.1, 2.7.1.2
   H(+) + beta-D-glucose 6-phosphate(2-) + ADP <=> ATP + D-glucopyranose  (intracellular)
   Genes: Smed_3369

2. FMNH2:NADP+ oxidoreductase (MNXR55424_i), EC 1.5.1.-, 1.5.1.29, 1.5.1.38, 1.5.1.39
   2 H(+) + flavin mononucleotide + NADPH <=> FMNH2 + NADP(+)  (intracellular)
   Genes: Smed_4212 or MetaCyc_GJAL_4273_MONOMER or MetaCyc_GJAL_1577_MONOMER or MetaCyc_GJAL_2437_MONOMER

3. FMNH2:NAD+ oxidoreductase (MNXR55427_i), EC 1.5.1.-, 1.5.1.29, 1.5.1.39, 1.5.1.41, 1.5.1.42
   2 H(+) + NADH(2-) + flavin mononucleotide <=> FMNH2 + NAD(+)  (intracellular)
   Genes: Smed_4212 or MetaCyc_GJAL_5527_MONOMER or MetaCyc_GJAL_6390_MONOMER or MetaCyc_GJAL_4949_MONOMER or MetaCyc_GJAL_1266_MONOMER or MetaCyc_GJAL_1306_MONOMER

Genes: Smed_3369, Smed_4212, MetaCyc_GJAL_4273_MONOMER, MetaCyc_GJAL_1577_MONOMER, MetaCyc_GJAL_2437_MONOMER, MetaCyc_GJAL_5527_MONOMER, MetaCyc_GJAL_6390_MONOMER, MetaCyc_GJAL_4949_MONOMER, MetaCyc_GJAL_1266_MONOMER, MetaCyc_GJAL_1306_MONOMER